AGORA2 Salmonella enterica subsp enterica serovar Anatum str 06 0532: Glyoxylate and dicarboxylate metabolism
Organism: Salmonella enterica subsp enterica serovar Anatum str 06 0532
13 reactions and 35 genes.

- 2-Hydroxy-3-oxoadipate + CO2 ⇌ 2-Oxoglutarate + glyoxylate + H+ in the cytosol. 2-Hydroxy-3-oxoadipate glyoxylate-lyase (carboxylating), encoded by L089_RS0107125.
- 2 glyoxylate + H+ → 2-Hydroxy-3-oxopropanoate + CO2 in the cytosol. glyoxalate carboligase (EC 4.1.1.47), encoded by WP_001096868.1 or L089_RS0113800.
- 3-hydroxypyruvate ⇌ 2-Hydroxy-3-oxopropanoate in the cytosol. hydroxypyruvate isomerase (EC 5.3.1.22), encoded by L089_RS0121175 or WP_000943591.1 or WP_001136888.1 or L089_RS0113805.
- 2-Hydroxy-3-oxopropanoate + H+ + NADH → D-glycerate + NAD+ in the cytosol. tartronate semialdehyde reductase irreversible, encoded by (WP_000178106.1 or WP_000765810.1 or L089_RS0113810 or L089_RS0106550) or (L089_RS0106550 or L089_RS0113810 or WP_000765810.1 or WP_000178106.1).
- ATP + D-glycerate → D-Glycerate 2-phosphate + ADP + H+ in the cytosol. Glycerate Kinase (EC 2.7.1.165, 2.7.1.31), encoded by L089_RS0120180 or L089_RS0115070.
- 2-Hydroxy-3-oxopropanoate + H+ + NADPH ⇌ D-glycerate + NADP+ in the cytosol. tartronate semialdehyde reductase, NADP (EC 1.1.1.60), encoded by (WP_000765810.1 or L089_RS0113810 or WP_000178106.1 or L089_RS0106550) or (L089_RS0106550 or WP_000178106.1 or WP_000765810.1 or L089_RS0113810).
- glyoxylate + H2O + NAD+ → 2 H+ + NADH + oxalate(2-) in the cytosol. Glyoxylate Oxidase, encoded by WP_024155387.1 or WP_000183988.1 or L089_RS0122255 or WP_000153505.1.
- CoA + H+ + L-malate ⇌ Acetyl-CoA + glyoxylate + H2O in the cytosol. Glyoxylate synthase, reversible (EC 2.3.3.9), encoded by 1328326.3.1203_44.peg.
- Formamide + H2O → Formate + Ammonium in the cytosol. formamidase (EC 3.5.1.49), no gene assigned.
- Formate + NAD+ → CO2 + NADH in the cytosol. Formate Dehydrogenase (EC 1.2.1.2), encoded by L089_RS0117535 or (L089_RS0117525 or L089_RS0117520) or L089_RS0117530 or (L089_RS0101640 or L089_RS0101645) or L089_RS0101630 or L089_RS0101635 or L089_RS0101650.
- H+ + (S)-lactaldehyde + NADH ⇌ (S)-propane-1,2-diol + NAD+ in the cytosol. lacaldehyde reductase (S-propane-1,2-diol forming) (EC 1.1.1.77), encoded by (L089_RS0121465 or WP_001627376.1 or WP_024155630.1) or (WP_024155630.1 or L089_RS0121465 or WP_001627376.1).
- 2-phosphonatoglycolate(3-) + H2O → glycolate + phosphate in the cytosol. Phosphoglycolate Phosphatase (EC 3.1.3.18), encoded by WP_000359652.1 or L089_RS0112235.
- L-tartrate → H2O + Oxaloacetate in the cytosol. L(+)-tartrate dehydratase (EC 4.2.1.32), encoded by L089_RS0109050 or (L089_RS0109045 or L089_RS0109315).